Vculicisfloridensis (maureencarey/paradigm): Alanine and Aspartate Metabolism
Organism: an organism or community that the file does not name
3 reactions and 2 genes.
The model file names no subsystems; reactions are grouped by the subsystem or pathway that their identifiers have in BiGG, VMH, KEGG or MetaCyc, so a group may be only a fragment of its pathway.

- L-Aspartate + ATP + L-Glutamine + H2O -> AMP + L-Asparagine + L-Glutamate + H+ + Diphosphate in the cytoplasm. Asparagine synthase (glutamine-hydrolysing) (EC 6.3.5.4), encoded by VCUG_01464-t26_1-p1.
- L-Aspartate + ATP + Ammonium -> AMP + L-Asparagine + H+ + Diphosphate in the cytoplasm. Asparagine synthetase (EC 6.3.1.1, 6.3.5.4), encoded by VCUG_01049-t26_1-p1.
- 2-Oxoglutarate + L-Alanine -> L-Glutamate + Pyruvate in the cytoplasm. L-alanine transaminase (EC 2.6.1.2), no gene assigned.